Results_151012_ethanol_0.25_iMM904_NADcorrected_1127_FTHFLm_YPEtoh (tlawrence3/Tasmanian-Devil): Pantothenate and CoA biosynthesis
Organism: Saccharomyces cerevisiae S288C
6 reactions and 5 genes.
The model file names no subsystems; reactions are grouped by the subsystem or pathway that their identifiers have in BiGG, VMH, KEGG or MetaCyc, so a group may be only a fragment of its pathway.

1. Acyl carrier protein synthase  mitochondrial, EC 3, 3.6.1.-
   Coenzyme_A + H2O → 2 H + Pantetheine 4 phosphate + Adenosine 3 5 bisphosphate  (mitochondrion)
   Genes: PPT2

2. 2 dehydropantoate 2 reductase  mitochondrial, EC 1.1.1.169
   2_Dehydropantoate + H + Nicotinamide adenine dinucleotide phosphate reduced → Nicotinamide adenine dinucleotide phosphate + R Pantoate  (mitochondrion)
   Genes: ILV5

3. Poylamine oxidase, EC 1.5.3.16
   N1_Acetylspermine + H2O + O2 → N1_Acetylspermidine + 3_Aminopropanal + Hydrogen_peroxide  (cytosol)
   Genes: FMS1

4. Polyamine oxidase
   N1_Acetylspermidine + H2O + O2 → 3_Aminopropanal + N_Acetylputrescine + Hydrogen_peroxide  (cytosol)
   Genes: FMS1

5. Aldehyde dehydrogenase  3 aminopropanal  NAD, EC 1.2.1, 1.2.1.19, 1.2.1.3
   3_Aminopropanal + H2O + Nicotinamide adenine dinucleotide → beta_Alanine + 2 H + Nicotinamide adenine dinucleotide reduced  (cytosol)
   Genes: ALD2 or ALD3

6. Poylamine oxidase, EC 1.5.3.16, 1.5.3.17
   H2O + O2 + Spermine → 3_Aminopropanal + Hydrogen_peroxide + Spermidine  (cytosol)
   Genes: FMS1